Oxidative Phosphorylation in Escherichia coli (genome 562.63882)
Subsystem of BiGGr 562_63882, a genome-scale metabolic model of Escherichia coli (genome 562.63882). It holds 49 reactions and 69 genes.
The model file names no subsystems; reactions are grouped by the subsystem or pathway that their identifiers have in BiGG, VMH, KEGG or MetaCyc, so a group may be only a fragment of its pathway.

1. glycerol-3-phosphate dehydrogenase (ubiquinone-8)
   sn-glycerol 3-phosphate(2-) + ubiquinone-8 => glycerone phosphate(2-) + ubiquinol-8  (cytosol)
   Genes: FNNBMCIH_05143

2. gamma-butyrobetainyl-CoA: carnitine CoA transferase, EC 2.8.3.21
   gamma-butyrobetainyl-CoA(3-) + (R)-carnitine <=> (R)-carnitinyl-CoA(3-) + 4-(trimethylammonio)butanoate  (cytosol)
   Genes: FNNBMCIH_00062

3. crotonobetainyl-CoA: carnitine CoA transferase, EC 2.8.3.21
   (R)-carnitine + (E)-4-(trimethylammonio)but-2-enoyl-CoA(3-) <=> (R)-carnitinyl-CoA(3-) + (E)-4-(trimethylammonio)but-2-enoate  (cytosol)
   Genes: FNNBMCIH_00062

4. Carnityl-CoA dehydratse, EC 4.2.1.149
   (R)-carnitinyl-CoA(3-) <=> (E)-4-(trimethylammonio)but-2-enoyl-CoA(3-) + H2O  (cytosol)
   Genes: GAP

5. carnitine-CoA racemase, EC 5.1.1
   (R)-carnitinyl-CoA(3-) <=> (S)-carnitinyl-CoA(3-)  (cytosol)
   Genes: GAP

6. Crotonobetaine-CoA Ligase
   ATP(4-) + coenzyme A(4-) + (E)-4-(trimethylammonio)but-2-enoate => ADP(3-) + (E)-4-(trimethylammonio)but-2-enoyl-CoA(3-) + phosphate  (cytosol)
   Genes: FNNBMCIH_00061

7. ATP synthase (four protons for one ATP) (periplasm), EC 3.6.3.14
   ADP(3-) [cytosol] + 4 hydron [periplasm] + phosphate [cytosol] <=> ATP(4-) [cytosol] + H2O [cytosol] + 3 hydron [cytosol]
   Genes: (FNNBMCIH_03983 and FNNBMCIH_03975 and FNNBMCIH_03977 and FNNBMCIH_03979 and FNNBMCIH_03978 and FNNBMCIH_03976 and FNNBMCIH_03982 and FNNBMCIH_03980 and FNNBMCIH_03981) or (FNNBMCIH_03975 and FNNBMCIH_03977 and FNNBMCIH_03979 and FNNBMCIH_03978 and FNNBMCIH_03976 and FNNBMCIH_03982 and FNNBMCIH_03980 and FNNBMCIH_03981)

8. polyphosphate kinase
   ATP(4-) + diphosphate(3-) => ADP(3-) + triphosphate(4-)  (cytosol)
   Genes: FNNBMCIH_02563

9. polyphosphate kinase
   ATP(4-) + phosphate => ADP(3-) + diphosphate(3-)  (cytosol)
   Genes: FNNBMCIH_02563

10. D-Carnitine-CoA Ligase
   ATP(4-) + coenzyme A(4-) + (S)-carnitine => ADP(3-) + (S)-carnitinyl-CoA(3-) + phosphate  (cytosol)
   Genes: FNNBMCIH_00061

11. Carnitine-CoA Ligase
   ATP(4-) + coenzyme A(4-) + (R)-carnitine => ADP(3-) + (R)-carnitinyl-CoA(3-) + phosphate  (cytosol)
   Genes: FNNBMCIH_00063

12. NADH dehydrogenase (demethylmenaquinone-8 & 0 protons)
   2-demethylmenaquinone-8 + hydron + NADH(2-) => 2-demethylmenaquinol-8 + NAD(1-)  (cytosol)
   Genes: FNNBMCIH_01169 or FNNBMCIH_01056 or FNNBMCIH_00070 or FNNBMCIH_03950

13. Trimethylamine N-oxide reductase (demethylmenaquinol 8)
   2-demethylmenaquinol-8 + hydron + trimethylamine N-oxide => 2-demethylmenaquinone-8 + H2O + trimethylammonium  (cytosol)
   Genes: FNNBMCIH_00933 and FNNBMCIH_00934 and FNNBMCIH_00932

14. NADPH Quinone Reductase (2-Demethylmenaquinone-8)
   2-demethylmenaquinone-8 + hydron + NADPH(4-) => 2-demethylmenaquinol-8 + NADP(3-)  (cytosol)
   Genes: FNNBMCIH_03177

15. Dimethyl sulfoxide reductase (Demethylmenaquinol 8)
   2-demethylmenaquinol-8 + dimethyl sulfoxide => 2-demethylmenaquinone-8 + dimethyl sulfide + H2O  (cytosol)
   Genes: FNNBMCIH_00933 and FNNBMCIH_00934 and FNNBMCIH_00932

16. Hydrogenase (Demethylmenaquinone-8: 2 protons) (periplasm), EC 1.18.99.1
   2-demethylmenaquinone-8 [cytosol] + dihydrogen [cytosol] + 2 hydron [cytosol] => 2-demethylmenaquinol-8 [cytosol] + 2 hydron [periplasm]
   Genes: FNNBMCIH_03144 and FNNBMCIH_03148 and FNNBMCIH_03147 and FNNBMCIH_03146

17. Trimethylamine N-oxide reductase (demethylmenaquinol 8) (periplasm)
   2-demethylmenaquinol-8 [cytosol] + hydron [periplasm] + trimethylamine N-oxide [periplasm] => 2-demethylmenaquinone-8 [cytosol] + H2O [periplasm] + trimethylammonium [periplasm]
   Genes: (FNNBMCIH_01049 and FNNBMCIH_01048) or (FNNBMCIH_01928 and FNNBMCIH_01929)

18. glycerol-3-phosphate dehydrogenase (demethylmenaquinone-8), EC 1.1.99.5
   2-demethylmenaquinone-8 + sn-glycerol 3-phosphate(2-) => 2-demethylmenaquinol-8 + glycerone phosphate(2-)  (cytosol)
   Genes: GAP

19. Dimethyl sulfoxide reductase (Demethylmenaquinol 8) (periplasm)
   2-demethylmenaquinol-8 [cytosol] + dimethyl sulfoxide [periplasm] => 2-demethylmenaquinone-8 [cytosol] + dimethyl sulfide [periplasm] + H2O [periplasm]
   Genes: FNNBMCIH_01928 and FNNBMCIH_01929

20. NADH dehydrogenase (demethylmenaquinone-8 & 3 protons) (periplasm), EC 1.6.5.3
   2-demethylmenaquinone-8 [cytosol] + 4 hydron [cytosol] + NADH(2-) [cytosol] => 2-demethylmenaquinol-8 [cytosol] + 3 hydron [periplasm] + NAD(1-) [cytosol]
   Genes: GAP

21. NAD(P) transhydrogenase (periplasm), EC 1.6.1.1
   2 hydron [periplasm] + NADH(2-) [cytosol] + NADP(3-) [cytosol] => 2 hydron [cytosol] + NAD(1-) [cytosol] + NADPH(4-) [cytosol]
   Genes: FNNBMCIH_01634 and FNNBMCIH_01635

22. NADH dehydrogenase (menaquinone-8 & 0 protons)
   hydron + menaquinone-8 + NADH(2-) => menaquinol-8 + NAD(1-)  (cytosol)
   Genes: FNNBMCIH_01169 or FNNBMCIH_03950 or FNNBMCIH_00070 or FNNBMCIH_01056

23. Dimethyl sulfoxide reductase (Menaquinol 8)
   dimethyl sulfoxide + menaquinol-8 => dimethyl sulfide + H2O + menaquinone-8  (cytosol)
   Genes: (FNNBMCIH_01621 and FNNBMCIH_01622 and FNNBMCIH_01620 and FNNBMCIH_01619) or (FNNBMCIH_00933 and FNNBMCIH_00934 and FNNBMCIH_00932)

24. Hydrogenase (menaquinone8: 2 protons) (periplasm)
   dihydrogen [cytosol] + 2 hydron [cytosol] + menaquinone-8 [cytosol] => 2 hydron [periplasm] + menaquinol-8 [cytosol]
   Genes: FNNBMCIH_03144 and FNNBMCIH_03148 and FNNBMCIH_03147 and FNNBMCIH_03146

25. Trimethylamine N-oxide reductase (menaquinol 8) (periplasm)
   hydron [periplasm] + menaquinol-8 [cytosol] + trimethylamine N-oxide [periplasm] => H2O [periplasm] + menaquinone-8 [cytosol] + trimethylammonium [periplasm]
   Genes: (FNNBMCIH_01049 and FNNBMCIH_01048) or (FNNBMCIH_01928 and FNNBMCIH_01929)

26. L-Lactate dehydrogenase (menaquinone), EC 1.1.2.3
   (S)-lactate + menaquinone-8 => menaquinol-8 + pyruvate  (cytosol)
   Genes: (FNNBMCIH_00296 and FNNBMCIH_00298 and FNNBMCIH_00297) or FNNBMCIH_03832

27. Trimethylamine N-oxide reductase (menaquinol 8)
   hydron + menaquinol-8 + trimethylamine N-oxide => H2O + menaquinone-8 + trimethylammonium  (cytosol)
   Genes: (FNNBMCIH_00933 and FNNBMCIH_00934 and FNNBMCIH_00932) or (FNNBMCIH_01621 and FNNBMCIH_01622 and FNNBMCIH_01620 and FNNBMCIH_01619)

28. NADPH Quinone Reductase (Menaquinone-8)
   hydron + menaquinone-8 + NADPH(4-) => menaquinol-8 + NADP(3-)  (cytosol)
   Genes: FNNBMCIH_03177

29. Dimethyl sulfoxide reductase (Menaquinol 8) (periplasm)
   dimethyl sulfoxide [periplasm] + menaquinol-8 [cytosol] => dimethyl sulfide [periplasm] + H2O [periplasm] + menaquinone-8 [cytosol]
   Genes: FNNBMCIH_01928 and FNNBMCIH_01929

30. Formate Dehydrogenase (menaquinone-8) (periplasm)
   formate [periplasm] + 2 hydron [cytosol] + menaquinone-8 [cytosol] => CO2 [periplasm] + hydron [periplasm] + menaquinol-8 [cytosol]
   Genes: (FNNBMCIH_01526 and FNNBMCIH_01529 and FNNBMCIH_01528) or (FNNBMCIH_04144 and FNNBMCIH_04146 and FNNBMCIH_04143)

31. cytochrome oxidase bd (menaquinol-8: 2 protons) (periplasm)
   2 hydron [cytosol] + menaquinol-8 [cytosol] + 0.5 dioxygen [cytosol] => H2O [cytosol] + 2 hydron [periplasm] + menaquinone-8 [cytosol]
   Genes: FNNBMCIH_01025 and FNNBMCIH_01026

32. glycerol-3-phosphate dehydrogenase (menaquinone-8)
   sn-glycerol 3-phosphate(2-) + menaquinone-8 => glycerone phosphate(2-) + menaquinol-8  (cytosol)
   Genes: GAP

33. quinol monooxygenase (menaquinol 8)
   menaquinol-8 + 2 dioxygen => 2 hydron + menaquinone-8 + 2 superoxide  (cytosol)
   Genes: FNNBMCIH_03178

34. nitrite Reductase (NADH), EC 1.7.1.15, 1.7.1.4
   5 hydron + 3 NADH(2-) + nitrite => 2 H2O + 3 NAD(1-) + ammonium  (cytosol)
   Genes: FNNBMCIH_03554 and FNNBMCIH_03553

35. NAD transhydrogenase, EC 1.6.1.1, 1.6.1.2, 1.6.1.3
   NAD(1-) + NADPH(4-) => NADH(2-) + NADP(3-)  (cytosol)
   Genes: FNNBMCIH_04244

36. NADH dehydrogenase (ubiquinone-8 )
   hydron + NADH(2-) + ubiquinone-8 => NAD(1-) + ubiquinol-8  (cytosol)
   Genes: FNNBMCIH_01169 or FNNBMCIH_00070 or FNNBMCIH_03950 or FNNBMCIH_01056

37. NADH dehydrogenase (ubiquinone-8 & 3 protons) (periplasm), EC 1.6.5.3
   4 hydron [cytosol] + NADH(2-) [cytosol] + ubiquinone-8 [cytosol] => 3 hydron [periplasm] + NAD(1-) [cytosol] + ubiquinol-8 [cytosol]
   Genes: FNNBMCIH_02978 and FNNBMCIH_02339

38. NADH dehydrogenase (menaquinone-8 & 3 protons) (periplasm), EC 1.6.5.3
   4 hydron [cytosol] + menaquinone-8 [cytosol] + NADH(2-) [cytosol] => 3 hydron [periplasm] + menaquinol-8 [cytosol] + NAD(1-) [cytosol]
   Genes: GAP

39. cytochrome oxidase bd (ubiquinol-8: 2 protons) (periplasm)
   2 hydron [cytosol] + 0.5 dioxygen [cytosol] + ubiquinol-8 [cytosol] => H2O [cytosol] + 2 hydron [periplasm] + ubiquinone-8 [cytosol]
   Genes: (FNNBMCIH_01025 and FNNBMCIH_01026) or (FNNBMCIH_00747 and FNNBMCIH_00746 and FNNBMCIH_00748)

40. NADPH Quinone Reductase (Ubiquinone-8)
   hydron + NADPH(4-) + ubiquinone-8 => NADP(3-) + ubiquinol-8  (cytosol)
   Genes: FNNBMCIH_03177

41. hydrogenase (ubiquinone-8: 2 protons) (periplasm)
   dihydrogen [cytosol] + 2 hydron [cytosol] + ubiquinone-8 [cytosol] => 2 hydron [periplasm] + ubiquinol-8 [cytosol]
   Genes: FNNBMCIH_03144 and FNNBMCIH_03148 and FNNBMCIH_03147 and FNNBMCIH_03146

42. cytochrome oxidase bo3 (ubiquinol-8: 4 protons) (periplasm)
   4 hydron [cytosol] + 0.5 dioxygen [cytosol] + ubiquinol-8 [cytosol] => H2O [cytosol] + 4 hydron [periplasm] + ubiquinone-8 [cytosol]
   Genes: FNNBMCIH_00435 and FNNBMCIH_00434 and FNNBMCIH_00432 and FNNBMCIH_00433

43. formate dehydrogenase (quinone-8) (periplasm)
   formate [periplasm] + 2 hydron [cytosol] + ubiquinone-8 [cytosol] => CO2 [periplasm] + hydron [periplasm] + ubiquinol-8 [cytosol]
   Genes: (FNNBMCIH_04144 and FNNBMCIH_04146 and FNNBMCIH_04143) or (FNNBMCIH_01526 and FNNBMCIH_01529 and FNNBMCIH_01528)

44. pyruvate oxidase
   H2O + pyruvate + ubiquinone-8 => acetate + CO2 + ubiquinol-8  (cytosol)
   Genes: GAP

45. Glucose dehydrogenase (ubiquinone-8 as acceptor) (periplasm)
   D-glucopyranose [periplasm] + H2O [periplasm] + ubiquinone-8 [cytosol] => D-gluconate [periplasm] + hydron [periplasm] + ubiquinol-8 [cytosol]
   Genes: FNNBMCIH_00151 or FNNBMCIH_00867

46. L-Lactate dehydrogenase (ubiquinone), EC 1.1.2.3
   (S)-lactate + ubiquinone-8 => pyruvate + ubiquinol-8  (cytosol)
   Genes: (FNNBMCIH_00298 and FNNBMCIH_00296 and FNNBMCIH_00297) or FNNBMCIH_03832

47. D-lactate dehydrogenase
   (R)-lactate + ubiquinone-8 => pyruvate + ubiquinol-8  (cytosol)
   Genes: FNNBMCIH_02175

48. quinol monooxygenase (Ubiquinol-8)
   2 dioxygen + ubiquinol-8 => 2 hydron + 2 superoxide + ubiquinone-8  (cytosol)
   Genes: FNNBMCIH_03178

49. succinate dehydrogenase (irreversible)
   ubiquinone-8 + succinate(2-) => fumarate(2-) + ubiquinol-8  (cytosol)
   Genes: FNNBMCIH_00733 and FNNBMCIH_00734 and FNNBMCIH_00736 and FNNBMCIH_00737